# Butanoate metabolism - Helicobacter pylori UM037
KEGG pathway hpyi00650
Organism: Helicobacter pylori UM037 (Prokaryotes > Bacteria > Campylobacterota > Helicobacter)
The steps and any description are KEGG's general ones. This genome's genes are matched to them by orthology.
Class: Metabolism > Carbohydrate metabolism

Reactions:
  Acetyl-CoA <=> Acetoacetyl-CoA. 2 Acetyl-CoA <=> CoA + Acetoacetyl-CoA (R00238, EC 2.3.1.9). Catalysed by acetyl-CoA C-acetyltransferase: K750_05730.
  Acetoacetate <=> Acetoacetyl-CoA. Succinyl-CoA + Acetoacetate <=> Succinate + Acetoacetyl-CoA (R00410, EC 2.8.3.5). Catalysed by 3-oxoacid CoA-transferase subunit A: K750_05735; 3-oxoacid CoA-transferase subunit B: K750_05740.
  Succinate <=> Fumarate. Quinone + Succinate <=> Hydroquinone + Fumarate (R02164, EC 1.3.5.1). Catalysed by succinate dehydrogenase flavoprotein subunit: K750_07595; succinate dehydrogenase iron-sulfur subunit: frdB (K750_07600); succinate dehydrogenase subunit C: K750_07590.
  Pyruvate => Acetyl-CoA. 2 Reduced ferredoxin + Acetyl-CoA + CO2 + 2 H+ <=> 2 Oxidized ferredoxin + Pyruvate + CoA (R01196, EC 1.2.7.1, 1.2.7.11). Catalysed by pyruvate ferredoxin oxidoreductase alpha subunit: K750_07150; pyruvate ferredoxin oxidoreductase beta subunit: K750_07155; pyruvate ferredoxin oxidoreductase delta subunit: porD (K750_07145); pyruvate ferredoxin oxidoreductase gamma subunit: porC (K750_07140); 2-oxoglutarate/2-oxoacid ferredoxin oxidoreductase subunit alpha: K750_05230; 2-oxoglutarate/2-oxoacid ferredoxin oxidoreductase subunit beta: K750_05235.
